# Streptomycin biosynthesis - Polaromonas sp. Pch-P
KEGG pathway poo00521
Organism: Polaromonas sp. Pch-P (Prokaryotes > Bacteria > Betaproteobacteria > Polaromonas)
Derived from the reference map by orthology, which does not show that the pathway is active here.
Class: Metabolism > Biosynthesis of other secondary metabolites

dTDP-L-Rha biosynthesis, Glc-1P => dTDP-L-Rha (module M00793, complete in this genome)
Step 1: D-Glucose 1-phosphate => dTDP-glucose. dTTP + D-Glucose 1-phosphate <=> Diphosphate + dTDP-glucose (R02328, EC 2.7.7.24). Catalysed by glucose-1-phosphate thymidylyltransferase: rfbA (F7R28_05755).
Step 2: dTDP-glucose => dTDP-4-oxo-6-deoxy-D-glucose. dTDP-glucose <=> dTDP-4-oxo-6-deoxy-D-glucose + H2O (R06513, EC 4.2.1.46). Catalysed by dTDP-glucose 4,6-dehydratase: rfbB (F7R28_05745).
Step 3: dTDP-4-oxo-6-deoxy-D-glucose <=> dTDP-4-dehydro-beta-L-rhamnose (R06514, EC 5.1.3.13). Catalysed by dTDP-4-dehydrorhamnose 3,5-epimerase: rfbC (F7R28_05760).
Step 4: dTDP-4-dehydro-beta-L-rhamnose => dTDP-L-rhamnose. dTDP-L-rhamnose + NADP+ <=> dTDP-4-dehydro-beta-L-rhamnose + NADPH + H+ (R02777, EC 1.1.1.133). Catalysed by dTDP-4-dehydrorhamnose reductase: rfbD (F7R28_05750), F7R28_05950.

Further reactions
- 1D-myo-Inositol 3-phosphate => myo-Inositol. 1D-myo-Inositol 3-phosphate + H2O <=> myo-Inositol + Orthophosphate (R01187, EC 3.1.3.25). Catalysed by myo-inositol-1(or 4)-monophosphatase: F7R28_17005.
- D-Glucose => D-Glucose 6-phosphate. ATP + D-Glucose <=> ADP + D-Glucose 6-phosphate (R00299, EC 2.7.1.2). Catalysed by glucokinase: F7R28_21015.

Modules complete in this genome
- dTDP-L-Rha biosynthesis, Glc-1P => dTDP-L-Rha (M00793)
